al1.chip14-batch10.240401_constrained (YahyaFarooqi/AntiGEM): Citric Acid Cycle
Organism: Bacillus subtilis subsp. subtilis str. 168
7 reactions and 12 genes.
The model file names no subsystems; reactions are grouped by the subsystem or pathway that their identifiers have in BiGG, VMH, KEGG or MetaCyc, so a group may be only a fragment of its pathway.

1. Aconitate hydratase, EC 4.2.1.3
   Citrate ⇌ Isocitrate  (cytosol)
   Genes: citB

2. Isocitrate dehydrogenase (NADP), EC 1.1.1.42
   Isocitrate + NADP+ ⇌ 2-Oxoglutarate + CO2 + NADPH  (cytosol)
   Genes: icd

3. 2-Oxogluterate dehydrogenase, EC 1.2.1.52, 2.3.1.61, 1.8.1.4, 1.2.4.2
   2-Oxoglutarate + CoA + NAD+ → CO2 + NADH + Succinyl-CoA  (cytosol)
   Genes: odhA and odhB and pdhD

4. Succinyl-CoA synthetase (ADP-forming), EC 6.2.1.5
   ADP + Phosphate + Succinyl-CoA → ATP + CoA + Succinate  (cytosol)
   Genes: sucC and sucD

5. Succinate dehydrogenase, EC 1.3.5.1
   FAD + Succinate → FADH2 + Fumarate  (cytosol)
   Genes: sdhC and sdhA and sdhB

6. Fumarase, EC 4.2.1.2
   Fumarate + H2O → L-Malate  (cytosol)
   Genes: fumC

7. Malate dehydrogenase, EC 1.1.1.37, 1.1.1.299
   L-Malate + NAD+ → H+ + NADH + Oxaloacetate  (cytosol)
   Genes: mdh

Genes: citB, odhA, odhB, pdhD, fumC, icd, mdh, sdhC, sdhA, sdhB, sucC, sucD